eiAC560 (shakyawar/SupplMaterial_PhD): Fructose and mannose metabolism
Organism: Leishmania major strain Friedlin
3 reactions and 5 genes.
The model file names no subsystems; reactions are grouped by the subsystem or pathway that their identifiers have in BiGG, VMH, KEGG or MetaCyc, so a group may be only a fragment of its pathway.

reaction | equation | compartment | EC | gene rule | PMID
MAN1PT1: Mannose-1-phosphate guanylyltransferase | GTP + H + D Mannose 1 phosphate → Diphosphate + GDP D mannose | cytoplasm | 2.7.7.13 | LmjF23.0110 | -
FBP26: Fructose 2 6 bisphosphate 2 phosphatase | H2O + D Fructose 2 6 bisphosphate → D Fructose 6 phosphate + Phosphate | cytoplasm | 3.1.3.46 | LmjF07.0760 or LmjF36.0150 | -
PFK26: 6 phosphofructo 2 kinase | D Fructose 6 phosphate + ATP → ADP + D Fructose 2 6 bisphosphate + H | cytoplasm | 2.7.1.105 | LmjF26.0310 or LmjF03.0800 | -

Genes: LmjF23.0110, LmjF07.0760, LmjF36.0150, LmjF26.0310, LmjF03.0800